One subsystem of iEco1335_W3110 (laurashub/BMI206IndividualProject), a genome-scale metabolic model of an organism or community that the file does not name: 306 reactions and 230 genes (part 1 of 2).

1. 1,2 diacylglycerol transport via flipping (periplasm to cytoplasm, n-C12:0)
   1,2-Diacyl-sn-glycerol (didodecanoyl, n-C12:0) [periplasm] -> 1,2-Diacyl-sn-glycerol (didodecanoyl, n-C12:0) [cytosol]
   Genes: NONE

2. 1,2 diacylglycerol transport via flipping (periplasm to cytoplasm, n-C14:0)
   1,2-Diacyl-sn-glycerol (ditetradecanoyl, n-C14:0) [periplasm] -> 1,2-Diacyl-sn-glycerol (ditetradecanoyl, n-C14:0) [cytosol]
   Genes: NONE

3. 1,2 diacylglycerol transport via flipping (periplasm to cytoplasm, n-C14:1)
   1,2-Diacyl-sn-glycerol (ditetradec-7-enoyl, n-C14:1) [periplasm] -> 1,2-Diacyl-sn-glycerol (ditetradec-7-enoyl, n-C14:1) [cytosol]
   Genes: NONE

4. 1,2 diacylglycerol transport via flipping (periplasm to cytoplasm, n-C16:0)
   1,2-Diacyl-sn-glycerol (dihexadecanoyl, n-C16:0) [periplasm] -> 1,2-Diacyl-sn-glycerol (dihexadecanoyl, n-C16:0) [cytosol]
   Genes: NONE

5. 1,2 diacylglycerol transport via flipping (periplasm to cytoplasm, n-C16:1)
   1,2-Diacyl-sn-glycerol (dihexadec-9-enoyl, n-C16:1) [periplasm] -> 1,2-Diacyl-sn-glycerol (dihexadec-9-enoyl, n-C16:1) [cytosol]
   Genes: NONE

6. 1,2 diacylglycerol transport via flipping (periplasm to cytoplasm, n-C18:0)
   1,2-Diacyl-sn-glycerol (dioctadecanoyl, n-C18:0) [periplasm] -> 1,2-Diacyl-sn-glycerol (dioctadecanoyl, n-C18:0) [cytosol]
   Genes: NONE

7. 1,2 diacylglycerol transport via flipping (periplasm to cytoplasm, n-C18:1)
   1,2-Diacyl-sn-glycerol (dioctadec-11-enoyl, n-C18:1) [periplasm] -> 1,2-Diacyl-sn-glycerol (dioctadec-11-enoyl, n-C18:1) [cytosol]
   Genes: NONE

8. (R)-Propane-1,2-diol facilitated transport (periplasm)
   (R)-Propane-1,2-diol [periplasm] <-> (R)-Propane-1,2-diol [cytosol]
   Genes: NONE

9. (S)-Propane-1,2-diol facilitated transport (periplasm)
   (S)-Propane-1,2-diol [periplasm] <-> (S)-Propane-1,2-diol [cytosol]
   Genes: NONE

10. 1,4-alpha-D-glucan transport via ABC system (periplasm)
   1,4-alpha-D-glucan [periplasm] + ATP [cytosol] + H2O [cytosol] -> 1,4-alpha-D-glucan [cytosol] + ADP [cytosol] + H+ [cytosol] + Phosphate [cytosol]
   Genes: ECK4024 and ECK4025 and ECK4026 and ECK4027

11. 2,3-diaminopropionate transport in via proton symport
   2,3-diaminopropionate [periplasm] + H+ [periplasm] -> 2,3-diaminopropionate [cytosol] + H+ [cytosol]
   Genes: NONE

12. 2-Acyl-sn-glycero-3-phosphatidate (n-C12:0) transporter via facilitated diffusion (periplasm)
   2-dodecanoyl-sn-glycerol 3-phosphate [periplasm] -> 2-dodecanoyl-sn-glycerol 3-phosphate [cytosol]
   Genes: ECK2831

13. 2-Acyl-sn-glycero-3-phosphatidate (n-C14:0) transporter via facilitated diffusion (periplasm)
   2-tetradecanoyl-sn-glycerol 3-phosphate [periplasm] -> 2-tetradecanoyl-sn-glycerol 3-phosphate [cytosol]
   Genes: ECK2831

14. 2-Acyl-sn-glycero-3-phosphatidate (n-C14:1) transporter via facilitated diffusion (periplasm)
   2-tetradec-7-enoyl-sn-glycerol 3-phosphate [periplasm] -> 2-tetradec-7-enoyl-sn-glycerol 3-phosphate [cytosol]
   Genes: ECK2831

15. 2-Acyl-sn-glycero-3-phosphatidate (n-C16:0) transporter via facilitated diffusion (periplasm)
   2-hexadecanoyl-sn-glycerol 3-phosphate [periplasm] -> 2-hexadecanoyl-sn-glycerol 3-phosphate [cytosol]
   Genes: ECK2831

16. 2-Acyl-sn-glycero-3-phosphatidate (n-C16:1) transporter via facilitated diffusion (periplasm)
   2-hexadec-9-enoyl-sn-glycerol 3-phosphate [periplasm] -> 2-hexadec-9-enoyl-sn-glycerol 3-phosphate [cytosol]
   Genes: ECK2831

17. 2-Acyl-sn-glycero-3-phosphatidate (n-C18:0) transporter via facilitated diffusion (periplasm)
   2-octadecanoyl-sn-glycerol 3-phosphate [periplasm] -> 2-octadecanoyl-sn-glycerol 3-phosphate [cytosol]
   Genes: ECK2831

18. 2-Acyl-sn-glycero-3-phosphatidate (n-C18:1) transporter via facilitated diffusion (periplasm)
   2-octadec-11-enoyl-sn-glycerol 3-phosphate [periplasm] -> 2-octadec-11-enoyl-sn-glycerol 3-phosphate [cytosol]
   Genes: ECK2831

19. 2-Acyl-sn-glycero-3-phosphoethanolamine (n-C12:0) transporter via facilitated diffusion (periplasm)
   2-Acyl-sn-glycero-3-phosphoethanolamine (n-C12:0) [periplasm] -> 2-Acyl-sn-glycero-3-phosphoethanolamine (n-C12:0) [cytosol]
   Genes: ECK2831

20. 2-Acyl-sn-glycero-3-phosphoethanolamine (n-C14:0) transporter via facilitated diffusion (periplasm)
   2-Acyl-sn-glycero-3-phosphoethanolamine (n-C14:0) [periplasm] -> 2-Acyl-sn-glycero-3-phosphoethanolamine (n-C14:0) [cytosol]
   Genes: ECK2831

21. 2-Acyl-sn-glycero-3-phosphoethanolamine (n-C14:1) transporter via facilitated diffusion (periplasm)
   2-Acyl-sn-glycero-3-phosphoethanolamine (n-C14:1) [periplasm] -> 2-Acyl-sn-glycero-3-phosphoethanolamine (n-C14:1) [cytosol]
   Genes: ECK2831

22. 2-Acyl-sn-glycero-3-phosphoethanolamine (n-C16:0) transporter via facilitated diffusion (periplasm)
   2-Acyl-sn-glycero-3-phosphoethanolamine (n-C16:0) [periplasm] -> 2-Acyl-sn-glycero-3-phosphoethanolamine (n-C16:0) [cytosol]
   Genes: ECK2831

23. 2-Acyl-sn-glycero-3-phosphoethanolamine (n-C16:1) transporter via facilitated diffusion (periplasm)
   2-Acyl-sn-glycero-3-phosphoethanolamine (n-C16:1) [periplasm] -> 2-Acyl-sn-glycero-3-phosphoethanolamine (n-C16:1) [cytosol]
   Genes: ECK2831

24. 2-Acyl-sn-glycero-3-phosphoethanolamine (n-C18:0) transporter via facilitated diffusion (periplasm)
   2-Acyl-sn-glycero-3-phosphoethanolamine (n-C18:0) [periplasm] -> 2-Acyl-sn-glycero-3-phosphoethanolamine (n-C18:0) [cytosol]
   Genes: ECK2831

25. 2-Acyl-sn-glycero-3-phosphoethanolamine (n-C18:1) transporter via facilitated diffusion (periplasm)
   2-Acyl-sn-glycero-3-phosphoethanolamine (n-C18:1) [periplasm] -> 2-Acyl-sn-glycero-3-phosphoethanolamine (n-C18:1) [cytosol]
   Genes: ECK2831

26. 2-Acyl-sn-glycero-3-phosphoglycerol (n-C12:0) transporter via facilitated diffusion (periplasm)
   2-Acyl-sn-glycero-3-phosphoglycerol (n-C12:0) [periplasm] -> 2-Acyl-sn-glycero-3-phosphoglycerol (n-C12:0) [cytosol]
   Genes: ECK2831

27. 2-Acyl-sn-glycero-3-phosphoglycerol (n-C14:0) transporter via facilitated diffusion (periplasm)
   2-Acyl-sn-glycero-3-phosphoglycerol (n-C14:0) [periplasm] -> 2-Acyl-sn-glycero-3-phosphoglycerol (n-C14:0) [cytosol]
   Genes: ECK2831

28. 2-Acyl-sn-glycero-3-phosphoglycerol (n-C14:1) transporter via facilitated diffusion (periplasm)
   2-Acyl-sn-glycero-3-phosphoglycerol (n-C14:1) [periplasm] -> 2-Acyl-sn-glycero-3-phosphoglycerol (n-C14:1) [cytosol]
   Genes: ECK2831

29. 2-Acyl-sn-glycero-3-phosphoglycerol (n-C16:0) transporter via facilitated diffusion (periplasm)
   2-Acyl-sn-glycero-3-phosphoglycerol (n-C16:0) [periplasm] -> 2-Acyl-sn-glycero-3-phosphoglycerol (n-C16:0) [cytosol]
   Genes: ECK2831

30. 2-Acyl-sn-glycero-3-phosphoglycerol (n-C16:1) transporter via facilitated diffusion (periplasm)
   2-Acyl-sn-glycero-3-phosphoglycerol (n-C16:1) [periplasm] -> 2-Acyl-sn-glycero-3-phosphoglycerol (n-C16:1) [cytosol]
   Genes: ECK2831

31. 2-Acyl-sn-glycero-3-phosphoglycerol (n-C18:0) transporter via facilitated diffusion (periplasm)
   2-Acyl-sn-glycero-3-phosphoglycerol (n-C18:0) [periplasm] -> 2-Acyl-sn-glycero-3-phosphoglycerol (n-C18:0) [cytosol]
   Genes: ECK2831

32. 2-Acyl-sn-glycero-3-phosphoglycerol (n-C18:1) transporter via facilitated diffusion (periplasm)
   2-Acyl-sn-glycero-3-phosphoglycerol (n-C18:1) [periplasm] -> 2-Acyl-sn-glycero-3-phosphoglycerol (n-C18:1) [cytosol]
   Genes: ECK2831

33. 5-Dehydro-D-gluconate transport via proton symport, reversible (periplasm)
   5-Dehydro-D-gluconate [periplasm] + H+ [periplasm] <-> 5-Dehydro-D-gluconate [cytosol] + H+ [cytosol]
   Genes: ECK4258

34. acetoacetate transport via proton symport  (periplasm)
   Acetoacetate [periplasm] + H+ [periplasm] <-> Acetoacetate [cytosol] + H+ [cytosol]
   Genes: ECK2216

35. acetaldehyde reversible transport (periplasm)
   Acetaldehyde [periplasm] <-> Acetaldehyde [cytosol]
   Genes: none (spontaneous)

36. N-Acetyl-D-glucosamine transport via PEP:Pyr PTS  (periplasm)
   N-Acetyl-D-glucosamine [periplasm] + Phosphoenolpyruvate [cytosol] -> N-Acetyl-D-glucosamine 6-phosphate [cytosol] + Pyruvate [cytosol]
   Genes: (ECK1087 and ECK2410 and ECK2411 and ECK2412) or (ECK0667 and ECK2410 and ECK2411)

37. pyruvate reversible transport via proton symport (periplasm)
   H+ [periplasm] + Pyruvate [periplasm] <-> H+ [cytosol] + Pyruvate [cytosol]
   Genes: NONE

38. N-acetyl-D-mannosamine transport via PTS  (periplasm)
   N-Acetyl-D-mannosamine [periplasm] + Phosphoenolpyruvate [cytosol] -> N-Acetyl-D-mannosamine 6-phosphate [cytosol] + Pyruvate [cytosol]
   Genes: ECK1815 and ECK1816 and ECK1817 and ECK2410 and ECK2411

39. N-acetylmuramate transport via PEP:Pyr PTS (periplasm)
   N-Acetylmuramate [periplasm] + Phosphoenolpyruvate [cytosol] -> N-acetylmuramate 6-phosphate [cytosol] + Pyruvate [cytosol]
   Genes: ECK2410 and ECK2411 and ECK2412 and ECK2424

40. N-acetylneuraminate proton symport (periplasm)
   N-Acetylneuraminate [periplasm] + H+ [periplasm] -> N-Acetylneuraminate [cytosol] + H+ [cytosol]
   Genes: ECK3213

41. O-Acetyl-L-serine export via facilitated transport
   O-Acetyl-L-serine [cytosol] -> O-Acetyl-L-serine [periplasm]
   Genes: (ECK2576) or (ECK1526)

42. acetate reversible transport via proton symport (periplasm)
   Acetate [periplasm] + H+ [periplasm] <-> Acetate [cytosol] + H+ [cytosol]
   Genes: NONE

43. Na+/Acetate symport (periplasm)
   Acetate [periplasm] + Sodium [periplasm] -> Acetate [cytosol] + Sodium [cytosol]
   Genes: ECK4060

44. adenine transport via proton symport (reversible) (periplasm)
   Adenine [periplasm] + H+ [periplasm] <-> Adenine [cytosol] + H+ [cytosol]
   Genes: ECK3644

45. adenosine transport in via proton symport (periplasm)
   Adenosine [periplasm] + H+ [periplasm] -> Adenosine [cytosol] + H+ [cytosol]
   Genes: (ECK2959) or (ECK2388)

46. adenosine transport in via proton symport, reversible (periplasm)
   Adenosine [periplasm] + H+ [periplasm] <-> Adenosine [cytosol] + H+ [cytosol]
   Genes: ECK2400

47. Adenosylcobalamin transport via ABC system (periplasm)
   Adenosylcobalamin [periplasm] + ATP [cytosol] + H2O [cytosol] -> Adenosylcobalamin [cytosol] + ADP [cytosol] + H+ [cytosol] + Phosphate [cytosol]
   Genes: ECK0157 and ECK1707 and ECK1709

48. 2-oxoglutarate reversible transport via symport (periplasm)
   2-Oxoglutarate [periplasm] + H+ [periplasm] <-> 2-Oxoglutarate [cytosol] + H+ [cytosol]
   Genes: ECK2585

49. L-alanine transport via ABC system (periplasm)
   L-Alanine [periplasm] + ATP [cytosol] + H2O [cytosol] -> ADP [cytosol] + L-Alanine [cytosol] + H+ [cytosol] + Phosphate [cytosol]
   Genes: ECK3438 and ECK3439 and ECK3440 and ECK3441 and ECK3444

50. D-alanyl-D-alanine (DalaDala) transport via ABC system (periplasm)
   D-Alanyl-D-alanine [periplasm] + ATP [cytosol] + H2O [cytosol] -> ADP [cytosol] + D-Alanyl-D-alanine [cytosol] + H+ [cytosol] + Phosphate [cytosol]
   Genes: (ECK3527 and ECK3528 and ECK3529 and ECK3530 and ECK3531) or (ECK1477 and ECK1478 and ECK1479 and ECK1480 and ECK1481)

51. L-alanine transport in via proton symport (periplasm)
   L-Alanine [periplasm] + H+ [periplasm] -> L-Alanine [cytosol] + H+ [cytosol]
   Genes: ECK4204

52. L-alanine transport in via sodium symport (periplasm)
   L-Alanine [periplasm] + Sodium [periplasm] -> L-Alanine [cytosol] + Sodium [cytosol]
   Genes: ECK0007

53. D-allose transport via ABC system (periplasm)
   D-Allose [periplasm] + ATP [cytosol] + H2O [cytosol] -> ADP [cytosol] + D-Allose [cytosol] + H+ [cytosol] + Phosphate [cytosol]
   Genes: ECK4079 and ECK4080 and ECK4081

54. allantoin transport in via proton symport (periplasm)
   Allantoin [periplasm] + H+ [periplasm] <-> Allantoin [cytosol] + H+ [cytosol]
   Genes: ECK0504

55. aerobactin transport via ABC system (periplasm)
   Aerobactin [periplasm] + ATP [cytosol] + H2O [cytosol] -> ADP [cytosol] + Aerobactin [cytosol] + H+ [cytosol] + Phosphate [cytosol]
   Genes: ECK0150 and ECK0151 and ECK0152

56. L-ascorbate transport via PEP:Pyr PTS (periplasm)
   L-Ascorbate [periplasm] + Phosphoenolpyruvate [cytosol] -> L-ascorbate-6-phosphate [cytosol] + Pyruvate [cytosol]
   Genes: ECK2410 and ECK2411 and ECK4189 and ECK4190 and ECK4191

57. L-asparagine transport via ABC system (periplasm)
   L-Asparagine [periplasm] + ATP [cytosol] + H2O [cytosol] -> ADP [cytosol] + L-Asparagine [cytosol] + H+ [cytosol] + Phosphate [cytosol]
   Genes: NONE

58. L-asparagine reversible transport via proton symport (periplasm)
   L-Asparagine [periplasm] + H+ [periplasm] <-> L-Asparagine [cytosol] + H+ [cytosol]
   Genes: ECK1447

59. arsenite efflux via ATP hydrolysis (periplasm)
   arsenite [cytosol] + ATP [cytosol] + H2O [cytosol] -> ADP [cytosol] + arsenite [periplasm] + H+ [cytosol] + Phosphate [cytosol]
   Genes: ECK3487

60. L-aspartate transport via ABC system (periplasm)
   L-Aspartate [periplasm] + ATP [cytosol] + H2O [cytosol] -> ADP [cytosol] + L-Aspartate [cytosol] + H+ [cytosol] + Phosphate [cytosol]
   Genes: ECK0645 and ECK0646 and ECK0647 and ECK0648

61. L-aspartate transport in via proton symport (periplasm)
   L-Aspartate [periplasm] + H+ [periplasm] -> L-Aspartate [cytosol] + H+ [cytosol]
   Genes: ECK4070

62. Aspartate transport via proton symport (2 H) (periplasm)
   L-Aspartate [periplasm] + 2 H+ [periplasm] -> L-Aspartate [cytosol] + 2 H+ [cytosol]
   Genes: ECK3513

63. L-asparate transport via proton symport (3 H) (periplasm)
   L-Aspartate [periplasm] + 3 H+ [periplasm] -> L-Aspartate [cytosol] + 3 H+ [cytosol]
   Genes: ECK4116

64. beta-alanine transport in via proton symport (periplasm)
   beta-Alanine [periplasm] + H+ [periplasm] -> beta-Alanine [cytosol] + H+ [cytosol]
   Genes: ECK4204

65. butanesulfonate transport via ABC system (periplasm)
   ATP [cytosol] + butanesulfonate [periplasm] + H2O [cytosol] -> ADP [cytosol] + butanesulfonate [cytosol] + H+ [cytosol] + Phosphate [cytosol]
   Genes: (ECK0924 and ECK0925 and ECK0927) or (ECK0362 and ECK0363 and ECK0364)

66. Butyrate transport via proton symport, reversible (periplasm)
   Butyrate (n-C4:0) [periplasm] + H+ [periplasm] <-> Butyrate (n-C4:0) [cytosol] + H+ [cytosol]
   Genes: ECK2216

67. Cobinamide transport via ABC system (uptake, periplasm)
   ATP [cytosol] + Cobinamide [periplasm] + H2O [cytosol] -> ADP [cytosol] + Cobinamide [cytosol] + H+ [cytosol] + Phosphate [cytosol]
   Genes: ECK0157 and ECK1707 and ECK1709

68. Cob(1)alamin transport via ABC system (periplasm)
   ATP [cytosol] + Cob(I)alamin [periplasm] + H2O [cytosol] -> ADP [cytosol] + Cob(I)alamin [cytosol] + H+ [cytosol] + Phosphate [cytosol]
   Genes: ECK0157 and ECK1707 and ECK1709

69. L-Cysteinylglycine (Cys-Gly) transport via ABC system (periplasm)
   ATP [cytosol] + Cys-Gly [periplasm] + H2O [cytosol] -> ADP [cytosol] + Cys-Gly [cytosol] + H+ [cytosol] + Phosphate [cytosol]
   Genes: ECK3527 and ECK3528 and ECK3529 and ECK3530 and ECK3531

70. choline transport via ABC system (periplasm)
   ATP [cytosol] + Choline [periplasm] + H2O [cytosol] -> ADP [cytosol] + Choline [cytosol] + H+ [cytosol] + Phosphate [cytosol]
   Genes: ECK2121 and ECK2122 and ECK2123 and ECK2124

71. choline transport via proton symport (periplasm)
   Choline [periplasm] + H+ [periplasm] -> Choline [cytosol] + H+ [cytosol]
   Genes: (ECK0312) or (b1801)

72. CO2 transporter via diffusion (periplasm)
   CO2 [periplasm] <-> CO2 [cytosol]
   Genes: none (spontaneous)

73. coprogen transport via ABC system (periplasm)
   ATP [cytosol] + coprogen [periplasm] + H2O [cytosol] -> ADP [cytosol] + coprogen [cytosol] + H+ [cytosol] + Phosphate [cytosol]
   Genes: ECK0150 and ECK0151 and ECK0152

74. L-carnitine transport via ABC system (periplasm)
   ATP [cytosol] + L-Carnitine [periplasm] + H2O [cytosol] -> ADP [cytosol] + L-Carnitine [cytosol] + H+ [cytosol] + Phosphate [cytosol]
   Genes: ECK2671 and ECK2672 and ECK2673

75. L-carnitine outward transport (H+ antiport)
   L-Carnitine [periplasm] + H+ [periplasm] <-> L-Carnitine [cytosol] + H+ [cytosol]
   Genes: ECK4104

76. Carnitine/butyrobetaine antiporter (periplasm)
   L-Carnitine [periplasm] + gamma-butyrobetaine [cytosol] -> L-Carnitine [cytosol] + gamma-butyrobetaine [periplasm]
   Genes: ECK0041

77. cytosine transport in via proton symport (periplasm)
   Cytosine [periplasm] + H+ [periplasm] -> Cytosine [cytosol] + H+ [cytosol]
   Genes: ECK0333

78. crotonobetaine transport via ABC system (periplasm)
   ATP [cytosol] + crotonobetaine [periplasm] + H2O [cytosol] -> ADP [cytosol] + crotonobetaine [cytosol] + H+ [cytosol] + Phosphate [cytosol]
   Genes: ECK2671 and ECK2672 and ECK2673

79. cronobetaine outward transport (H+ antiport)
   crotonobetaine [periplasm] + H+ [periplasm] <-> crotonobetaine [cytosol] + H+ [cytosol]
   Genes: ECK4104

80. Cyanate transport via proton symport (periplasm)
   Cyanate [periplasm] + H+ [periplasm] -> Cyanate [cytosol] + H+ [cytosol]
   Genes: ECK0338

81. D-cysteine uptake via ABC system (periplasm)
   ATP [cytosol] + D-Cysteine [periplasm] + H2O [cytosol] -> ADP [cytosol] + D-Cysteine [cytosol] + H+ [cytosol] + Phosphate [cytosol]
   Genes: NONE

82. cytidine transport in via proton symport (periplasm)
   Cytidine [periplasm] + H+ [periplasm] -> Cytidine [cytosol] + H+ [cytosol]
   Genes: (ECK2388) or (ECK2959)

83. cytidine transport in via proton symport, reversible (periplasm)
   Cytidine [periplasm] + H+ [periplasm] <-> Cytidine [cytosol] + H+ [cytosol]
   Genes: ECK2400

84. deoxyadenosine transport in via proton symport (periplasm)
   Deoxyadenosine [periplasm] + H+ [periplasm] -> Deoxyadenosine [cytosol] + H+ [cytosol]
   Genes: (ECK2388) or (ECK2959)

85. D-alanine transport in via proton symport (periplasm)
   D-Alanine [periplasm] + H+ [periplasm] -> D-Alanine [cytosol] + H+ [cytosol]
   Genes: ECK4204

86. M-diaminopimelic acid ABC transport (periplasm)
   meso-2,6-Diaminoheptanedioate [periplasm] + ATP [cytosol] + H2O [cytosol] -> meso-2,6-Diaminoheptanedioate [cytosol] + ADP [cytosol] + H+ [cytosol] + Phosphate [cytosol]
   Genes: NONE

87. deoxycytidine transport in via proton symport (periplasm)
   Deoxycytidine [periplasm] + H+ [periplasm] -> Deoxycytidine [cytosol] + H+ [cytosol]
   Genes: (ECK2388) or (ECK2959)

88. 2-dehydro-3-deoxy-D-gluconate transport via proton symport, reversible (periplasm)
   2-Dehydro-3-deoxy-D-gluconate [periplasm] + H+ [periplasm] <-> 2-Dehydro-3-deoxy-D-gluconate [cytosol] + H+ [cytosol]
   Genes: ECK3902

89. deoxyguanosine transport in via proton symport (periplasm)
   Deoxyguanosine [periplasm] + H+ [periplasm] -> Deoxyguanosine [cytosol] + H+ [cytosol]
   Genes: ECK2959

90. Dihydroxyacetone transport via facilitated diffusion (periplasm)
   Dihydroxyacetone [periplasm] <-> Dihydroxyacetone [cytosol]
   Genes: NONE

91. deoxyinosine transport in via proton symport (periplasm)
   Deoxyinosine [periplasm] + H+ [periplasm] -> Deoxyinosine [cytosol] + H+ [cytosol]
   Genes: ECK2959

92. D-serine transport in via proton symport (periplasm)
   H+ [periplasm] + D-Serine [periplasm] -> H+ [cytosol] + D-Serine [cytosol]
   Genes: ECK4204

93. deoxyuridine transport in via proton symport (periplasm)
   Deoxyuridine [periplasm] + H+ [periplasm] -> Deoxyuridine [cytosol] + H+ [cytosol]
   Genes: (ECK2388) or (ECK2959)

94. D-lactate transport via proton symport (periplasm)
   H+ [periplasm] + D-Lactate [periplasm] <-> H+ [cytosol] + D-Lactate [cytosol]
   Genes: NONE

95. ethanolamine transport in via proton symport
   Ethanolamine [periplasm] + H+ [periplasm] -> Ethanolamine [cytosol] + H+ [cytosol]
   Genes: NONE

96. ethanesulfonate transport via ABC system (periplasm)
   ATP [cytosol] + ethanesulfonate [periplasm] + H2O [cytosol] -> ADP [cytosol] + ethanesulfonate [cytosol] + H+ [cytosol] + Phosphate [cytosol]
   Genes: ECK0924 and ECK0925 and ECK0927

97. ethanol reversible transport via proton symport (periplasm)
   Ethanol [periplasm] + H+ [periplasm] <-> Ethanol [cytosol] + H+ [cytosol]
   Genes: NONE

98. Fructose-6-phosphate transport via phosphate antiport (periplasm)
   D-Fructose 6-phosphate [periplasm] + 2 Phosphate [cytosol] -> D-Fructose 6-phosphate [cytosol] + 2 Phosphate [periplasm]
   Genes: ECK3657

99. formaldehyde transport via diffusion (periplasm)
   Formaldehyde [periplasm] <-> Formaldehyde [cytosol]
   Genes: none (spontaneous)

100. enterochelin transport (secretion)
   Enterochelin [cytosol] + H+ [periplasm] -> Enterochelin [periplasm] + H+ [cytosol]
   Genes: ECK0584

101. Fructoselysine transport via proton symport (periplasm)
   fructoselysine [periplasm] + H+ [periplasm] -> fructoselysine [cytosol] + H+ [cytosol]
   Genes: ECK3358

102. Fructose transport via PEP:Pyr PTS (f6p generating) (periplasm)
   D-Fructose [periplasm] + Phosphoenolpyruvate [cytosol] -> D-Fructose 6-phosphate [cytosol] + Pyruvate [cytosol]
   Genes: ECK1815 and ECK1816 and ECK1817 and ECK2410 and ECK2411

103. D-fructose transport via PEP:Pyr PTS (periplasm)
   D-Fructose [periplasm] + Phosphoenolpyruvate [cytosol] -> D-Fructose 1-phosphate [cytosol] + Pyruvate [cytosol]
   Genes: ECK2160 and ECK2162 and ECK2410 and ECK2411

104. D-fructuronate transport via proton symport, reversible (periplasm)
   D-Fructuronate [periplasm] + H+ [periplasm] <-> D-Fructuronate [cytosol] + H+ [cytosol]
   Genes: ECK4312

105. L-fucose transport via proton symport (periplasm)
   L-Fucose [periplasm] + H+ [periplasm] <-> L-Fucose [cytosol] + H+ [cytosol]
   Genes: ECK2796

106. Fumarate transport via proton symport (2 H) (periplasm)
   Fumarate [periplasm] + 2 H+ [periplasm] -> Fumarate [cytosol] + 2 H+ [cytosol]
   Genes: ECK3513

107. succinate:fumarate antiporter (periplasm)
   Fumarate [periplasm] + Succinate [cytosol] <-> Fumarate [cytosol] + Succinate [periplasm]
   Genes: (ECK4116) or (ECK0614)

108. succinate transport via proton symport (2 H) (periplasm)
   2 H+ [periplasm] + Succinate [periplasm] -> 2 H+ [cytosol] + Succinate [cytosol]
   Genes: ECK3513

109. Citrate transport via succinate antiport (periplasm)
   Citrate [periplasm] + Succinate [cytosol] -> Citrate [cytosol] + Succinate [periplasm]
   Genes: ECK0605

110. Succintate transport via proton symport (3 H) (periplasm)
   3 H+ [periplasm] + Succinate [periplasm] -> 3 H+ [cytosol] + Succinate [cytosol]
   Genes: (ECK4116) or (b4138)

111. succinate transport out via proton antiport (periplasm)
   H+ [periplasm] + Succinate [cytosol] -> H+ [cytosol] + Succinate [periplasm]
   Genes: NONE

112. Tartrate/succinate antiporter (periplasm)
   Succinate [cytosol] + L-tartrate [periplasm] <-> Succinate [periplasm] + L-tartrate [cytosol]
   Genes: ECK3053

113. Fumarate transport via proton symport (3 H) (periplasm)
   Fumarate [periplasm] + 3 H+ [periplasm] -> Fumarate [cytosol] + 3 H+ [cytosol]
   Genes: (ECK4116) or (ECK0614)

114. sn-glycerol-3-phosphocholine transport via ABC system (periplasm)
   ATP [cytosol] + sn-Glycero-3-phosphocholine [periplasm] + H2O [cytosol] -> ADP [cytosol] + sn-Glycero-3-phosphocholine [cytosol] + H+ [cytosol] + Phosphate [cytosol]
   Genes: ECK3434 and ECK3435 and ECK3436 and ECK3437

115. sn-glycerol-3-phosphoethanolamine transport via ABC system (periplasm)
   ATP [cytosol] + sn-Glycero-3-phosphoethanolamine [periplasm] + H2O [cytosol] -> ADP [cytosol] + sn-Glycero-3-phosphoethanolamine [cytosol] + H+ [cytosol] + Phosphate [cytosol]
   Genes: ECK3434 and ECK3435 and ECK3436 and ECK3437

116. sn-glycerol-3-phosphoglycerol transport via ABC system (periplasm)
   ATP [cytosol] + Glycerophosphoglycerol [periplasm] + H2O [cytosol] -> ADP [cytosol] + Glycerophosphoglycerol [cytosol] + H+ [cytosol] + Phosphate [cytosol]
   Genes: ECK3434 and ECK3435 and ECK3436 and ECK3437

117. sn-glycerol-3-phosphoethanolamine transport via ABC system (periplasm)
   ATP [cytosol] + sn-Glycero-3-phospho-1-inositol [periplasm] + H2O [cytosol] -> ADP [cytosol] + sn-Glycero-3-phospho-1-inositol [cytosol] + H+ [cytosol] + Phosphate [cytosol]
   Genes: ECK3434 and ECK3435 and ECK3436 and ECK3437

118. sn-glycerol-3-phosphoserine transport via ABC system (periplasm)
   ATP [cytosol] + Glycerophosphoserine [periplasm] + H2O [cytosol] -> ADP [cytosol] + Glycerophosphoserine [cytosol] + H+ [cytosol] + Phosphate [cytosol]
   Genes: ECK3434 and ECK3435 and ECK3436 and ECK3437

119. Glucose-6-phosphate transport via phosphate antiport (periplasm)
   D-Glucose 6-phosphate [periplasm] + 2 Phosphate [cytosol] -> D-Glucose 6-phosphate [cytosol] + 2 Phosphate [periplasm]
   Genes: ECK3657

120. D-galactose transport via ABC system (periplasm)
   ATP [cytosol] + D-Galactose [periplasm] + H2O [cytosol] -> ADP [cytosol] + D-Galactose [cytosol] + H+ [cytosol] + Phosphate [cytosol]
   Genes: ECK2141 and ECK2142 and ECK2143

121. L-galactonate transport via proton symport (periplasm)
   L-Galactonate [periplasm] + H+ [periplasm] -> L-Galactonate [cytosol] + H+ [cytosol]
   Genes: ECK4346

122. D-galactonate transport via proton symport (periplasm)
   D-Galactonate [periplasm] + H+ [periplasm] -> D-Galactonate [cytosol] + H+ [cytosol]
   Genes: ECK3683

123. D-galactarte transport via proton symport, reversible (periplasm)
   D-Galactarate [periplasm] + H+ [periplasm] <-> D-Galactarate [cytosol] + H+ [cytosol]
   Genes: (ECK2783) or (ECK3115)

124. D-galactose transport in via proton symport (periplasm)
   D-Galactose [periplasm] + H+ [periplasm] -> D-Galactose [cytosol] + H+ [cytosol]
   Genes: ECK2938

125. D-galacturonate transport via proton symport, reversible (periplasm)
   D-Galacturonate [periplasm] + H+ [periplasm] <-> D-Galacturonate [cytosol] + H+ [cytosol]
   Genes: ECK3084

126. D-Glucosamine 6-phosphate transport via phosphate antiport (periplasm)
   D-Glucosamine 6-phosphate [periplasm] + 2 Phosphate [cytosol] -> D-Glucosamine 6-phosphate [cytosol] + 2 Phosphate [periplasm]
   Genes: ECK3657

127. D-glucosamine transport via PEP:Pyr PTS (periplasm)
   D-Glucosamine [periplasm] + Phosphoenolpyruvate [cytosol] -> D-Glucosamine 6-phosphate [cytosol] + Pyruvate [cytosol]
   Genes: ECK1815 and ECK1816 and ECK1817 and ECK2410 and ECK2411

128. D-glucose transport via ABC system (periplasm)
   ATP [cytosol] + D-Glucose [periplasm] + H2O [cytosol] -> ADP [cytosol] + D-Glucose [cytosol] + H+ [cytosol] + Phosphate [cytosol]
   Genes: ECK2141 and ECK2142 and ECK2143

129. D-gluconate transport via proton symport, reversible (periplasm)
   D-Gluconate [periplasm] + H+ [periplasm] <-> D-Gluconate [cytosol] + H+ [cytosol]
   Genes: (ECK3402) or (ECK4258) or (ECK4312) or (ECK3421)

130. D-glucose transport via PEP:Pyr PTS (periplasm)
   D-Glucose [periplasm] + Phosphoenolpyruvate [cytosol] -> D-Glucose 6-phosphate [cytosol] + Pyruvate [cytosol]
   Genes: (ECK1087 and ECK2410 and ECK2411 and ECK2412) or (ECK1815 and ECK1816 and ECK1817 and ECK2410 and ECK2411) or (ECK1616 and ECK2410 and ECK2411 and ECK2412)

131. D-glucarate transport via proton symport, reversible (periplasm)
   D-Glucarate [periplasm] + H+ [periplasm] <-> D-Glucarate [cytosol] + H+ [cytosol]
   Genes: (ECK3115) or (ECK2783)

132. D-glucose transport in via proton symport (periplasm)
   D-Glucose [periplasm] + H+ [periplasm] -> D-Glucose [cytosol] + H+ [cytosol]
   Genes: ECK2938

133. D-glucuronate transport via proton symport, reversible (periplasm)
   D-Glucuronate [periplasm] + H+ [periplasm] <-> D-Glucuronate [cytosol] + H+ [cytosol]
   Genes: (ECK3902) or (ECK3084)

134. L-glutamine transport via ABC system (periplasm)
   ATP [cytosol] + L-Glutamine [periplasm] + H2O [cytosol] -> ADP [cytosol] + L-Glutamine [cytosol] + H+ [cytosol] + Phosphate [cytosol]
   Genes: ECK0798 and ECK0799 and ECK0800

135. L-glutamate transport via ABC system (periplasm)
   ATP [cytosol] + L-Glutamate [periplasm] + H2O [cytosol] -> ADP [cytosol] + L-Glutamate [cytosol] + H+ [cytosol] + Phosphate [cytosol]
   Genes: ECK0645 and ECK0646 and ECK0647 and ECK0648

136. 4-aminobutyrate/glutamate antiport (periplasm)
   4-Aminobutanoate [cytosol] + L-Glutamate [periplasm] <-> 4-Aminobutanoate [periplasm] + L-Glutamate [cytosol]
   Genes: ECK1486

137. 4-aminobutyrate transport in via proton symport (periplasm)
   4-Aminobutanoate [periplasm] + H+ [periplasm] -> 4-Aminobutanoate [cytosol] + H+ [cytosol]
   Genes: ECK2657

138. L-glutamate transport via proton symport, reversible (periplasm)
   L-Glutamate [periplasm] + H+ [periplasm] <-> L-Glutamate [cytosol] + H+ [cytosol]
   Genes: ECK4070

139. Na+/glutamate symport (periplasm)
   L-Glutamate [periplasm] + Sodium [periplasm] -> L-Glutamate [cytosol] + Sodium [cytosol]
   Genes: ECK3643

140. Glyceraldehyde facilitated diffusion (periplasm)
   D-Glyceraldehyde [periplasm] <-> D-Glyceraldehyde [cytosol]
   Genes: ECK3919

141. Glycine betaine transport via ABC system (periplasm)
   ATP [cytosol] + Glycine betaine [periplasm] + H2O [cytosol] -> ADP [cytosol] + Glycine betaine [cytosol] + H+ [cytosol] + Phosphate [cytosol]
   Genes: ECK2121 and ECK2122 and ECK2123 and ECK2124

142. Glycine betaine transport via proton symport (periplasm)
   Glycine betaine [periplasm] + H+ [periplasm] -> Glycine betaine [cytosol] + H+ [cytosol]
   Genes: NONE

143. sn-Glycerol 3-phosphate transport via ABC system (periplasm)
   ATP [cytosol] + Glycerol 3-phosphate [periplasm] + H2O [cytosol] -> ADP [cytosol] + Glycerol 3-phosphate [cytosol] + H+ [cytosol] + Phosphate [cytosol]
   Genes: ECK3434 and ECK3435 and ECK3436 and ECK3437

144. Glycerol-3-phosphate : phosphate antiporter (periplasm)
   Glycerol 3-phosphate [periplasm] + Phosphate [cytosol] -> Glycerol 3-phosphate [cytosol] + Phosphate [periplasm]
   Genes: ECK2232

145. D-glycerate transport via proton symport, reversible (periplasm)
   (R)-Glycerate [periplasm] + H+ [periplasm] <-> (R)-Glycerate [cytosol] + H+ [cytosol]
   Genes: (ECK3115) or (ECK2783)

146. glycolate transport via proton symport, reversible (periplasm)
   Glycolate [periplasm] + H+ [periplasm] <-> Glycolate [cytosol] + H+ [cytosol]
   Genes: (ECK3593) or (ECK2969)

147. glycolate transport via sodium symport (periplasm)
   Glycolate [periplasm] + Sodium [periplasm] -> Glycolate [cytosol] + Sodium [cytosol]
   Genes: ECK4060

148. glycerol transport via channel (periplasm)
   Glycerol [cytosol] <-> Glycerol [periplasm]
   Genes: (ECK3919) or (spontaneous)

149. glycine transport in via proton symport (periplasm)
   Glycine [periplasm] + H+ [periplasm] -> Glycine [cytosol] + H+ [cytosol]
   Genes: ECK4204

150. glycine transport in via sodium symport (periplasm)
   Glycine [periplasm] + Sodium [periplasm] -> Glycine [cytosol] + Sodium [cytosol]
   Genes: ECK0007

151. guanosine transport in via proton symport (periplasm)
   Guanosine [periplasm] + H+ [periplasm] -> Guanosine [cytosol] + H+ [cytosol]
   Genes: ECK2959

152. guanine transport in via proton symport (periplasm)
   Guanine [periplasm] + H+ [periplasm] -> Guanine [cytosol] + H+ [cytosol]
   Genes: ECK3644

153. Guanine transport via diffusion (periplasm)
   Guanine [periplasm] <-> Guanine [cytosol]
   Genes: NONE

154. H2O transport via diffusion (periplasm)
   H2O [periplasm] <-> H2O [cytosol]
   Genes: (ECK0866) or (spontaneous)

155. h2s transport (periplasm)
   Hydrogen sulfide [cytosol] -> Hydrogen sulfide [periplasm]
   Genes: none (spontaneous)

156. hydrogen transport diffusion (periplasm)
   H2 [periplasm] <-> H2 [cytosol]
   Genes: none (spontaneous)

157. 3-hydroxycinnamic acid transport via proton symport, reversible (periplasm)
   3-hydroxycinnamic acid [periplasm] + H+ [periplasm] <-> 3-hydroxycinnamic acid [cytosol] + H+ [cytosol]
   Genes: ECK0350

158. hexanoate transport via proton symport, reversible (periplasm)
   H+ [periplasm] + Hexanoate (n-C6:0) [periplasm] <-> H+ [cytosol] + Hexanoate (n-C6:0) [cytosol]
   Genes: ECK2216

159. L-histidine transport via ABC system (periplasm)
   ATP [cytosol] + H2O [cytosol] + L-Histidine [periplasm] -> ADP [cytosol] + H+ [cytosol] + L-Histidine [cytosol] + Phosphate [cytosol]
   Genes: ECK2300 and ECK2301 and ECK2302 and ECK2303

160. L-histidine reversible transport via proton symport (periplasm)
   H+ [periplasm] + L-Histidine [periplasm] <-> H+ [cytosol] + L-Histidine [cytosol]
   Genes: ECK0111

Subsystem: Transport, Inner Membrane